One subsystem of KBase model GCF_000196255.1, a genome-scale metabolic model of Photobacterium profundum SS9: 15 reactions and 42 genes.
The model file names no subsystems; reactions are grouped by the subsystem or pathway that their identifiers have in BiGG, VMH, KEGG or MetaCyc, so a group may be only a fragment of its pathway.

1. hydrogenase (ubiquinone-8: 2 protons), EC 1.18.99.1
   2 H+ [cytosol] + H2 [cytosol] + Ubiquinone-8 [cytosol] => 2 H+ [extracellular space] + Ubiquinol-8 [cytosol]
   Genes: PBPR_RS13020

2. succinate dehyrdogenase
   FADH2 + Ubiquinone-8 => FAD + H+ + Ubiquinol-8  (cytosol)
   Genes: (PBPR_RS05320 and PBPR_RS17145 and PBPR_RS17150 and PBPR_RS05315) or PBPR_RS05305 or PBPR_RS05310

3. NAD(P) transhydrogenase, EC 1.6.1.1
   NADH [cytosol] + NADP [cytosol] + 2 H+ [extracellular space] <=> NAD [cytosol] + NADPH [cytosol] + 2 H+ [cytosol]
   Genes: (PBPR_RS22950 and PBPR_RS22945) or PBPR_RS17595

4. Trimethylamine N-oxide reductase (demethylmenaquinol 8)
   H+ [cytosol] + (CH3)3NO [cytosol] + 2-Demethylmenaquinol 8 [extracellular space] <=> H2O [cytosol] + (CH3)3N [cytosol] + 2-Demethylmenaquinone 8 [extracellular space]
   Genes: (PBPR_RS12005 and PBPR_RS07615 and PBPR_RS07480) or (PBPR_RS12000 and PBPR_RS07475 and PBPR_RS07610)

5. Trimethylamine N-oxide reductase (menaquinol 8)
   H+ + (CH3)3NO + Menaquinol 8 <=> H2O + (CH3)3N + Menaquinone 8  (cytosol)
   Genes: PBPR_RS20005 and PBPR_RS20010 and PBPR_RS20000 and PBPR_RS22265

6. Trimethylamine N-oxide reductase (demethylmenaquinol 8)
   H+ + (CH3)3NO + 2-Demethylmenaquinol 8 <=> H2O + (CH3)3N + 2-Demethylmenaquinone 8  (cytosol)
   Genes: PBPR_RS20005 and PBPR_RS20010 and PBPR_RS20000 and PBPR_RS22265

7. Trimethylamine N-oxide reductase (menaquinol 8)
   H+ [cytosol] + (CH3)3NO [cytosol] + Menaquinol 8 [extracellular space] <=> H2O [cytosol] + (CH3)3N [cytosol] + Menaquinone 8 [extracellular space]
   Genes: (PBPR_RS12005 and PBPR_RS07615 and PBPR_RS07480) or (PBPR_RS12000 and PBPR_RS07475 and PBPR_RS07610)

8. quinone reductase, EC 1.6.5.2, 1.6.5.3
   NADH + H+ + 2-Demethylmenaquinone 8 => NAD + 2-Demethylmenaquinol 8  (cytosol)
   Genes: PBPR_RS12190 and PBPR_RS26340

9. Dimethyl sulfoxide reductase (Demethylmenaquinol 8)
   DMSO + 2-Demethylmenaquinol 8 <=> H2O + Methyl sulfide + 2-Demethylmenaquinone 8  (cytosol)
   Genes: PBPR_RS20010 and PBPR_RS20005 and PBPR_RS20000 and PBPR_RS22265

10. Dimethyl sulfoxide reductase (Menaquinol 8)
   DMSO + Menaquinol 8 <=> H2O + Methyl sulfide + Menaquinone 8  (cytosol)
   Genes: PBPR_RS20005 and PBPR_RS20010 and PBPR_RS20000 and PBPR_RS22265

11. NADH dehydrogenase (menaquinone-8 & 0 protons), EC 1.6.5.3
   NADH + H+ + Menaquinone 8 => NAD + Menaquinol 8  (cytosol)
   Genes: PBPR_RS12190 and PBPR_RS26340

12. Nitrate reductase (Menaquinol-8)
   2 H+ [cytosol] + Nitrate [cytosol] + Menaquinol 8 [cytosol] <=> H2O [cytosol] + 2 H+ [extracellular space] + Nitrite [cytosol] + Menaquinone 8 [cytosol]
   Genes: (PBPR_RS07280 and PBPR_RS12835) or PBPR_RS12845 or (PBPR_RS21670 and PBPR_RS10300 and PBPR_RS04315)

13. glycerol-3-phosphate dehydrogenase (menaquinone-8), EC 1.1.99.5
   Glycerol-3-phosphate + Menaquinone 8 => Glycerone-phosphate + Menaquinol 8  (cytosol)
   Genes: PBPR_RS00820 or (PBPR_RS06990 and PBPR_RS06995)

14. cytochrome oxidase bd (menaquinol-8: 2 protons)
   0.5 O2 [cytosol] + 2 H+ [cytosol] + Menaquinol 8 [cytosol] => H2O [cytosol] + 2 H+ [extracellular space] + Menaquinone 8 [cytosol]
   Genes: PBPR_RS16430 or PBPR_RS13020 or PBPR_RS16435 or PBPR_RS13015 or PBPR_RS05305

15. Nitrate reductase (Ubiquinol-8), EC 1.7.99.4
   2 H+ [cytosol] + Nitrate [cytosol] + Ubiquinol-8 [cytosol] => H2O [cytosol] + 2 H+ [extracellular space] + Nitrite [cytosol] + Ubiquinone-8 [cytosol]
   Genes: PBPR_RS12845 or (PBPR_RS21670 and PBPR_RS10300 and PBPR_RS04315) or (PBPR_RS21660 and PBPR_RS21665 and PBPR_RS21640 and PBPR_RS21635 and PBPR_RS10295 and PBPR_RS04325 and PBPR_RS04320 and PBPR_RS10290)

Genes: PBPR_RS13020, PBPR_RS05320, PBPR_RS17145, PBPR_RS17150, PBPR_RS05315, PBPR_RS05305, PBPR_RS05310, PBPR_RS20005, PBPR_RS20010, PBPR_RS20000, PBPR_RS22265, PBPR_RS12190, PBPR_RS26340, PBPR_RS22950, PBPR_RS22945, PBPR_RS17595, PBPR_RS00820, PBPR_RS06990, PBPR_RS06995, PBPR_RS07280, PBPR_RS12835, PBPR_RS12845, PBPR_RS21670, PBPR_RS10300, PBPR_RS04315, PBPR_RS12005, PBPR_RS07615, PBPR_RS07480, PBPR_RS12000, PBPR_RS07475, PBPR_RS07610, PBPR_RS21660, PBPR_RS21665, PBPR_RS21640, PBPR_RS21635, PBPR_RS10295, PBPR_RS04325, PBPR_RS04320, PBPR_RS10290, PBPR_RS16430, PBPR_RS16435, PBPR_RS13015

Subsystem: Oxidative Phosphorylation